Isoleucine Biosynthesis (SMP0399432, PW410405)

Organism: Enterobacter hormaechei YT2
Category: Metabolite Pathway / Metabolic
Propagated by homology from SMP0000838

Description
Isoleucine biosynthesis begins with L-threonine from the threonine biosynthesis pathway. L-threonine interacts with threonine dehydratase biosynthetic releasing water, a hydrogen ion and (2Z)-2-aminobut-2-enoate. The latter is isomerized into a 2-iminobutanoate which interacts with water and a hydrogen ion spontaneously, resulting in the release of ammonium and 2-ketobutyric acid. 2-ketobutyric acid reacts with pyruvic acid and hydrogen ions through an acetohydroxybutanoate synthase / acetolactate synthase 2 resulting in carbon dioxide and (S)-2-Aceto-2-hydroxybutanoic acid. (S)-2-Aceto-2-hydroxybutanoic acid is reduced by an NADPH driven acetohydroxy acid isomeroreductase releasing NADP and acetohydroxy acid isomeroreductase. The latter compound is dehydrated by a dihydroxy acid dehydratase resulting in 3-methyl-2-oxovaleric acid. This compound reacts in a reversible reaction with L-glutamic acid through a Branched-chain-amino-acid aminotransferase resulting in oxoglutaric acid and L-isoleucine. L-isoleucine can also be transported into the cytoplasm through two different methods: a branched chain amino acid ABC transporter or a branched chain amino acid transporter BrnQy.